One subsystem of 553190.4 (emmamglass/bacterialvaginosis_interactions), a genome-scale metabolic model of Gardnerella vaginalis 409-05: 6 reactions and 5 genes.
The model file names no subsystems; reactions are grouped by the subsystem or pathway that their identifiers have in BiGG, VMH, KEGG or MetaCyc, so a group may be only a fragment of its pathway.
Identifiers like gva:HMPREF0424_1133 are KEGG genes, often of other species, which seem to stand in for this genome's matching genes.

1. 6-Methylthiopurine 5'-Monophosphate Ribonucleotide:Diphosphate Phospho-D-Ribosyltransferase, EC 2.4.2.8
   6-Methylmercaptopurine + PRPP ⇌ 6-Methylthioinosine-5'-monophosphate + PPi + H+  (cytosol)
   Genes: gva:HMPREF0424_1133

2. 6-Thioinosine 5'-Monophosphate:Diphosphate Phospho-D-Ribosyltransferase, EC 2.4.2.8
   Mercaptopurine + PRPP ⇌ 6-Thioinosine 5'-monophosphate + PPi + H+  (cytosol)
   Genes: gva:HMPREF0424_1133

3. 6-thioinosine 5'-monophosphate:NAD+ oxidoreductase, EC 1.1.1.205
   H2O + NAD + 6-Thioinosine 5'-monophosphate ⇌ 6-Thioxanthine 5'-monophosphate + NADH + H+  (cytosol)
   Genes: gva:HMPREF0424_0814 or gva:HMPREF0424_1082

4. 6-Thioxanthine 5'-Monophosphate:L-Glutamine Amido-Ligase (Amp-Forming), EC 6.3.5.2
   H2O + ATP + L-Glutamine + 6-Thioxanthine 5'-monophosphate ⇌ 6-Thioguanosine monophosphate + PPi + AMP + L-Glutamate + 3 H+  (cytosol)
   Genes: gva:HMPREF0424_0626

5. 6-Thioguanosine Monophosphate:Diphosphate Phospho-D-Ribosyltransferase, EC 2.4.2.8
   Thioguanine + PRPP ⇌ PPi + H+ + 6-Thioguanosine monophosphate  (cytosol)
   Genes: gva:HMPREF0424_1133

6. 5-fluorouridine:phosphate alpha-D-ribosyltransferase, EC 2.4.2.3
   5-FU + Ribose 1-phosphate → 5-Fluorouridine + Phosphate  (cytosol)
   Genes: atm:ANT_25940

Subsystem: Drug metabolism - other enzymes